Arginine and proline metabolism in Gardnerella vaginalis
Subsystem of 2702.104 (emmamglass/bacterialvaginosis_interactions), a genome-scale metabolic model of Gardnerella vaginalis. It holds 13 reactions and 10 genes.
The model file names no subsystems; reactions are grouped by the subsystem or pathway that their identifiers have in BiGG, VMH, KEGG or MetaCyc, so a group may be only a fragment of its pathway.
Gene identifiers with a prefix, such as nsh:GXM_10276, appear to be sequence matches in KEGG and can belong to other species.

1. Ornithine Decarboxylase, EC 4.1.1.17
   Ornithine + H+ => CO2 + Putrescine  (cytosol)
   Genes: nsh:GXM_10276

2. Acetyl-Coa:Putrescine N-Acetyltransferase, EC 2.3.1.57
   Acetyl-CoA + Putrescine => N-Acetylputrescine + CoA + H+  (cytosol)
   Genes: frf:LO80_03075

3. L-erythro-4-Hydroxyglutamate:2-oxoglutarate aminotransferase, EC 2.6.1.1, 2.6.1.23
   2-Oxoglutarate + (2S,4R)-2-amino-4-hydroxypentanedioate <=> (2R)-2-hydroxy-4-oxopentanedioate + L-Glutamate  (cytosol)
   Genes: gvh:HMPREF9231_1230

4. ATP-L-glutamate 5-phosphotransferase, EC 2.7.2.11
   ATP + L-Glutamate <=> L-Glutamyl 5-phosphate + ADP  (cytosol)
   Genes: gvh:HMPREF9231_1231

5. Amino-Acid N-Acetyltransferase, EC 2.3.1.1
   Acetyl-CoA + L-Glutamate => N-Acetyl-L-glutamate + CoA + H+  (cytosol)
   Genes: cig:E7741_00380

6. rxn05124, EC 1.4.3.-, 1.4.3.M3
   gamma-L-Glutamylputrescine + H2O + O2 => gamma-glutamyl-gamma-butyraldehyde + H2O2 + NH3  (cytosol)
   Genes: bac:BamMC406_5161

7. 4-Guanidinobutanamide amidohydrolase, EC 3.5.1.4
   4-Guanidinobutanamide + H2O => 4-Guanidinobutanoate + NH3  (cytosol)
   Genes: lagg:B0E33_10030

8. HPROa, EC 1.5.1.2
   trans-4-Hydroxy-L-proline + NAD <=> 3-Hydroxy-L-1-pyrroline-5-carboxylate + NADH + 2 H+  (cytosol)
   Genes: gvg:HMPREF0421_20704

9. L-hydroxyproline dehydrogenase (NADP), EC 1.5.1.2
   NADP + trans-4-Hydroxy-L-proline <=> NADPH + 2 H+ + 3-Hydroxy-L-1-pyrroline-5-carboxylate  (cytosol)
   Genes: gvg:HMPREF0421_20704

10. L-Ornithine Ammonia-Lyase (Cyclizing; L-Proline-Forming), EC 4.3.1.12
   Ornithine => L-Proline + NH3  (cytosol)
   Genes: car:cauri_1343

11. 1-pyrroline-5-carboxylate reductase, EC 1.5.1.2
   L-Proline + NADP <=> 1-Pyrroline-5-carboxylate + NADPH + 2 H+  (cytosol)
   Genes: gvg:HMPREF0421_20704

12. 1-pyrroline-5-carboxylate reductase, EC 1.5.1.2
   NAD + L-Proline <=> NADH + 2 H+ + 1-Pyrroline-5-carboxylate  (cytosol)
   Genes: gvg:HMPREF0421_20704

13. Proline Racemase, EC 5.1.1.4
   L-Proline => D-Proline  (cytosol)
   Genes: hdi:HDIA_0807

Genes: nsh:GXM_10276, gvh:HMPREF9231_1231, gvh:HMPREF9231_1230, bac:BamMC406_5161, lagg:B0E33_10030, gvg:HMPREF0421_20704, car:cauri_1343, frf:LO80_03075, cig:E7741_00380, hdi:HDIA_0807